purinedegradationII(anaerobic) in an organism or community that the file does not name
Subsystem of PlantCoreMetabolism v2.0.0 (cropsinsilico/tissue-specific-FBA-models), a genome-scale metabolic model of an organism or community that the file does not name. It holds 8 reactions.

reaction | equation | compartment | EC | gene rule | PMID
1.2.1.2-RXN:NIL | NAD + Formate => CARBON-DIOXIDE + NADH | plastid | 1.2.1.2 | - | -
1.2.1.2-RXN:NIL | Formate + NAD => NADH + CARBON-DIOXIDE | mitochondrion | 1.2.1.2 | - | -
FORMATETHFLIG-RXN:Formate--tetrahydrofolate ligase | 0.1 aATP [plastid] + Tetrahydrofolate [plastid] + 0.9 ATP [plastid] + Formate [plastid] + 0.4 H+ [plastid] => 10-FORMYL-THF [plastid] + 0.2 aADP [plastid] + 0.7 Pi [cytoplasm] + 0.3 aPi [cytoplasm] + 0.8 ADP [plastid] | several | 6.3.4.3 | - | -
GLYOHMETRANS-RXN:NIL | L-Serine + Tetrahydrofolate <=> Glycine + H2O + METHYLENE-THF | cytoplasm | 2.1.2.1 | - | -
METHYLENETHFDEHYDROG-NADP-RXN:Methylenetetrahydrofolate dehydrogenase (NADP+) | NADP + METHYLENE-THF => 5-10-METHENYL-THF + NADPH | cytoplasm | 1.5.1.5 | - | -
METHENYLTHFCYCLOHYDRO-RXN:Methenyltetrahydrofolate cyclohydrolase | 5-10-METHENYL-THF + H2O => 10-FORMYL-THF + H+ | cytoplasm | 3.5.4.9 | - | -
GLYOHMETRANS-RXN:NIL | L-Serine + Tetrahydrofolate <=> H2O + METHYLENE-THF + Glycine | mitochondrion | 2.1.2.1 | - | -
GLYOHMETRANS-RXN:NIL | Tetrahydrofolate + L-Serine <=> Glycine + H2O + METHYLENE-THF | plastid | 2.1.2.1 | - | -